One subsystem of AGORA 1.03 Paraprevotella xylaniphila YIT 11841, a genome-scale metabolic model of Paraprevotella xylaniphila YIT 11841: 7 reactions and 5 genes.

1. L,L-diaminopimelate aminotransferase
   LL-2,6-Diaminoheptanedioate + 2-Oxoglutarate <=> L-glutamate(1-) + Water + proton + 2,3,4,5-Tetrahydrodipicolinate  (cytosol)
   Genes: g.3278.peg.1385

2. Dihydrodipicolinate reductase (NADPH), reversible
   2,3-Dihydrodipicolinate + proton + Nicotinamide adenine dinucleotide phosphate - reduced <=> Nicotinamide adenine dinucleotide phosphate + 2,3,4,5-Tetrahydrodipicolinate  (cytosol)

3. Lysine biosynthesis AAA pathway 2/AcetylCoA to Lysine
   N2-Acetyl-L-aminoadipyl-delta-phosphate + Nicotinamide adenine dinucleotide phosphate - reduced => N2-Acetyl-L-aminoadipate semialdehyde + Nicotinamide adenine dinucleotide phosphate + hydrogenphosphate  (cytosol)
   Genes: g.3278.peg.1549

4. diaminopimelate epimerase, EC 5.1.1.7
   LL-2,6-Diaminoheptanedioate <=> meso-2,6-Diaminoheptanedioate  (cytosol)
   Genes: g.3278.peg.1279

5. diaminopimelate decarboxylase, EC 4.1.1.20
   meso-2,6-Diaminoheptanedioate + proton => carbon dioxide + L-lysinium(1+)  (cytosol)
   Genes: g.3278.peg.128

6. Lysine 2,3-aminomutase (EC 5.4.3.2)
   L-lysinium(1+) <=> (3S)-3,6-Diaminohexanoate  (cytosol)
   Genes: g.3278.peg.2366

7. L-2-Amino-6-oxopimelate conversion to 2,3,4,5-Tetrahydrodipicolinate (spontaneous)
   L-2-Amino-6-oxopimelate => Water + proton + 2,3,4,5-Tetrahydrodipicolinate  (cytosol)
   Genes: unknown gene

Subsystem: Lysine metabolism